Transport [ce, erm] in Saccharomyces cerevisiae S288C
Subsystem of The Consensus Genome-Scale Metabolic Model of Yeast (hongzhonglu/digital_cell_course), a genome-scale metabolic model of Saccharomyces cerevisiae S288C. It holds 60 reactions and 2 genes.

reaction | equation | compartment | EC | gene rule | PMID
1-phosphatidyl-1D-myo-inositol (1-16:0, 2-16:1) transport, ER membrane-cell envelope | 1-phosphatidyl-1D-myo-inositol (1-16:0, 2-16:1) [endoplasmic reticulum membrane] <-> 1-phosphatidyl-1D-myo-inositol (1-16:0, 2-16:1) [cell envelope] | several | - | - | -
1-phosphatidyl-1D-myo-inositol (1-16:1, 2-16:1) transport, ER membrane-cell envelope | 1-phosphatidyl-1D-myo-inositol (1-16:1, 2-16:1) [endoplasmic reticulum membrane] <-> 1-phosphatidyl-1D-myo-inositol (1-16:1, 2-16:1) [cell envelope] | several | - | - | -
1-phosphatidyl-1D-myo-inositol (1-18:0, 2-16:1) transport, ER membrane-cell envelope | 1-phosphatidyl-1D-myo-inositol (1-18:0, 2-16:1) [endoplasmic reticulum membrane] <-> 1-phosphatidyl-1D-myo-inositol (1-18:0, 2-16:1) [cell envelope] | several | - | - | -
1-phosphatidyl-1D-myo-inositol (1-18:1, 2-16:1) transport, ER membrane-cell envelope | 1-phosphatidyl-1D-myo-inositol (1-18:1, 2-16:1) [endoplasmic reticulum membrane] <-> 1-phosphatidyl-1D-myo-inositol (1-18:1, 2-16:1) [cell envelope] | several | - | - | -
1-phosphatidyl-1D-myo-inositol (1-16:0, 2-18:1) transport, ER membrane-cell envelope | 1-phosphatidyl-1D-myo-inositol (1-16:0, 2-18:1) [endoplasmic reticulum membrane] <-> 1-phosphatidyl-1D-myo-inositol (1-16:0, 2-18:1) [cell envelope] | several | - | - | -
1-phosphatidyl-1D-myo-inositol (1-16:1, 2-18:1) transport, ER membrane-cell envelope | 1-phosphatidyl-1D-myo-inositol (1-16:1, 2-18:1) [endoplasmic reticulum membrane] <-> 1-phosphatidyl-1D-myo-inositol (1-16:1, 2-18:1) [cell envelope] | several | - | - | -
1-phosphatidyl-1D-myo-inositol (1-18:0, 2-18:1) transport, ER membrane-cell envelope | 1-phosphatidyl-1D-myo-inositol (1-18:0, 2-18:1) [endoplasmic reticulum membrane] <-> 1-phosphatidyl-1D-myo-inositol (1-18:0, 2-18:1) [cell envelope] | several | - | - | -
1-phosphatidyl-1D-myo-inositol (1-18:1, 2-18:1) transport, ER membrane-cell envelope | 1-phosphatidyl-1D-myo-inositol (1-18:1, 2-18:1) [endoplasmic reticulum membrane] <-> 1-phosphatidyl-1D-myo-inositol (1-18:1, 2-18:1) [cell envelope] | several | - | - | -
phosphatidylcholine (1-16:0, 2-16:1) transport, ER membrane-cell envelope | phosphatidylcholine (1-16:0, 2-16:1) [endoplasmic reticulum membrane] <-> phosphatidylcholine (1-16:0, 2-16:1) [cell envelope] | several | - | - | -
phosphatidylcholine (1-16:1, 2-16:1) transport, ER membrane-cell envelope | phosphatidylcholine (1-16:1, 2-16:1) [endoplasmic reticulum membrane] <-> phosphatidylcholine (1-16:1, 2-16:1) [cell envelope] | several | - | - | -
phosphatidylcholine (1-18:0, 2-16:1) transport, ER membrane-cell envelope | phosphatidylcholine (1-18:0, 2-16:1) [endoplasmic reticulum membrane] <-> phosphatidylcholine (1-18:0, 2-16:1) [cell envelope] | several | - | - | -
phosphatidylcholine (1-18:1, 2-16:1) transport, ER membrane-cell envelope | phosphatidylcholine (1-18:1, 2-16:1) [endoplasmic reticulum membrane] <-> phosphatidylcholine (1-18:1, 2-16:1) [cell envelope] | several | - | - | -
phosphatidylcholine (1-16:0, 2-18:1) transport, ER membrane-cell envelope | phosphatidylcholine (1-16:0, 2-18:1) [endoplasmic reticulum membrane] <-> phosphatidylcholine (1-16:0, 2-18:1) [cell envelope] | several | - | - | -
phosphatidylcholine (1-16:1, 2-18:1) transport, ER membrane-cell envelope | phosphatidylcholine (1-16:1, 2-18:1) [endoplasmic reticulum membrane] <-> phosphatidylcholine (1-16:1, 2-18:1) [cell envelope] | several | - | - | -
phosphatidylcholine (1-18:0, 2-18:1) transport, ER membrane-cell envelope | phosphatidylcholine (1-18:0, 2-18:1) [endoplasmic reticulum membrane] <-> phosphatidylcholine (1-18:0, 2-18:1) [cell envelope] | several | - | - | -
phosphatidylcholine (1-18:1, 2-18:1) transport, ER membrane-cell envelope | phosphatidylcholine (1-18:1, 2-18:1) [endoplasmic reticulum membrane] <-> phosphatidylcholine (1-18:1, 2-18:1) [cell envelope] | several | - | - | -
phosphatidylethanolamine (1-16:0, 2-16:1) transport, ER membrane-cell envelope | phosphatidylethanolamine (1-16:0, 2-16:1) [endoplasmic reticulum membrane] <-> phosphatidylethanolamine (1-16:0, 2-16:1) [cell envelope] | several | - | DRS2 [YAL026C] | -
phosphatidylethanolamine (1-16:1, 2-16:1) transport, ER membrane-cell envelope | phosphatidylethanolamine (1-16:1, 2-16:1) [endoplasmic reticulum membrane] <-> phosphatidylethanolamine (1-16:1, 2-16:1) [cell envelope] | several | - | DRS2 [YAL026C] | -
phosphatidylethanolamine (1-18:0, 2-16:1) transport, ER membrane-cell envelope | phosphatidylethanolamine (1-18:0, 2-16:1) [endoplasmic reticulum membrane] <-> phosphatidylethanolamine (1-18:0, 2-16:1) [cell envelope] | several | - | DRS2 [YAL026C] | -
phosphatidylethanolamine (1-18:1, 2-16:1) transport, ER membrane-cell envelope | phosphatidylethanolamine (1-18:1, 2-16:1) [endoplasmic reticulum membrane] <-> phosphatidylethanolamine (1-18:1, 2-16:1) [cell envelope] | several | - | DRS2 [YAL026C] | -
phosphatidylethanolamine (1-16:0, 2-18:1) transport, ER membrane-cell envelope | phosphatidylethanolamine (1-16:0, 2-18:1) [endoplasmic reticulum membrane] <-> phosphatidylethanolamine (1-16:0, 2-18:1) [cell envelope] | several | - | DRS2 [YAL026C] | -
phosphatidylethanolamine (1-16:1, 2-18:1) transport, ER membrane-cell envelope | phosphatidylethanolamine (1-16:1, 2-18:1) [endoplasmic reticulum membrane] <-> phosphatidylethanolamine (1-16:1, 2-18:1) [cell envelope] | several | - | DRS2 [YAL026C] | -
phosphatidylethanolamine (1-18:0, 2-18:1) transport, ER membrane-cell envelope | phosphatidylethanolamine (1-18:0, 2-18:1) [endoplasmic reticulum membrane] <-> phosphatidylethanolamine (1-18:0, 2-18:1) [cell envelope] | several | - | DRS2 [YAL026C] | -
phosphatidylethanolamine (1-18:1, 2-18:1) transport, ER membrane-cell envelope | phosphatidylethanolamine (1-18:1, 2-18:1) [endoplasmic reticulum membrane] <-> phosphatidylethanolamine (1-18:1, 2-18:1) [cell envelope] | several | - | DRS2 [YAL026C] | -
phosphatidyl-L-serine (1-16:0, 2-16:1) transport, ER membrane-cell envelope | phosphatidyl-L-serine (1-16:0, 2-16:1) [endoplasmic reticulum membrane] <-> phosphatidyl-L-serine (1-16:0, 2-16:1) [cell envelope] | several | - | NEO1 [YIL048W] | -
phosphatidyl-L-serine (1-16:1, 2-16:1) transport, ER membrane-cell envelope | phosphatidyl-L-serine (1-16:1, 2-16:1) [endoplasmic reticulum membrane] <-> phosphatidyl-L-serine (1-16:1, 2-16:1) [cell envelope] | several | - | NEO1 [YIL048W] | -
phosphatidyl-L-serine (1-18:0, 2-16:1) transport, ER membrane-cell envelope | phosphatidyl-L-serine (1-18:0, 2-16:1) [endoplasmic reticulum membrane] <-> phosphatidyl-L-serine (1-18:0, 2-16:1) [cell envelope] | several | - | NEO1 [YIL048W] | -
phosphatidyl-L-serine (1-18:1, 2-16:1) transport, ER membrane-cell envelope | phosphatidyl-L-serine (1-18:1, 2-16:1) [endoplasmic reticulum membrane] <-> phosphatidyl-L-serine (1-18:1, 2-16:1) [cell envelope] | several | - | NEO1 [YIL048W] | -
phosphatidyl-L-serine (1-16:0, 2-18:1) transport, ER membrane-cell envelope | phosphatidyl-L-serine (1-16:0, 2-18:1) [endoplasmic reticulum membrane] <-> phosphatidyl-L-serine (1-16:0, 2-18:1) [cell envelope] | several | - | NEO1 [YIL048W] | -
phosphatidyl-L-serine (1-16:1, 2-18:1) transport, ER membrane-cell envelope | phosphatidyl-L-serine (1-16:1, 2-18:1) [endoplasmic reticulum membrane] <-> phosphatidyl-L-serine (1-16:1, 2-18:1) [cell envelope] | several | - | NEO1 [YIL048W] | -
phosphatidyl-L-serine (1-18:0, 2-18:1) transport, ER membrane-cell envelope | phosphatidyl-L-serine (1-18:0, 2-18:1) [endoplasmic reticulum membrane] <-> phosphatidyl-L-serine (1-18:0, 2-18:1) [cell envelope] | several | - | NEO1 [YIL048W] | -
phosphatidyl-L-serine (1-18:1, 2-18:1) transport, ER membrane-cell envelope | phosphatidyl-L-serine (1-18:1, 2-18:1) [endoplasmic reticulum membrane] <-> phosphatidyl-L-serine (1-18:1, 2-18:1) [cell envelope] | several | - | NEO1 [YIL048W] | -
lignoceric acid transport, cell envelope-ER membrane | lignoceric acid [cell envelope] <-> lignoceric acid [endoplasmic reticulum membrane] | several | - | - | -
cerotic acid transport, cell envelope-ER membrane | cerotic acid [cell envelope] <-> cerotic acid [endoplasmic reticulum membrane] | several | - | - | -
phosphatidate (1-16:0, 2-16:1) transport, cell envelope-ER membrane | phosphatidate (1-16:0, 2-16:1) [cell envelope] <-> phosphatidate (1-16:0, 2-16:1) [endoplasmic reticulum membrane] | several | - | - | -
phosphatidate (1-16:1, 2-16:1) transport, cell envelope-ER membrane | phosphatidate (1-16:1, 2-16:1) [cell envelope] <-> phosphatidate (1-16:1, 2-16:1) [endoplasmic reticulum membrane] | several | - | - | -
phosphatidate (1-18:0, 2-16:1) transport, cell envelope-ER membrane | phosphatidate (1-18:0, 2-16:1) [cell envelope] <-> phosphatidate (1-18:0, 2-16:1) [endoplasmic reticulum membrane] | several | - | - | -
phosphatidate (1-18:1, 2-16:1) transport, cell envelope-ER membrane | phosphatidate (1-18:1, 2-16:1) [cell envelope] <-> phosphatidate (1-18:1, 2-16:1) [endoplasmic reticulum membrane] | several | - | - | -
phosphatidate (1-16:0, 2-18:1) transport, cell envelope-ER membrane | phosphatidate (1-16:0, 2-18:1) [cell envelope] <-> phosphatidate (1-16:0, 2-18:1) [endoplasmic reticulum membrane] | several | - | - | -
phosphatidate (1-16:1, 2-18:1) transport, cell envelope-ER membrane | phosphatidate (1-16:1, 2-18:1) [cell envelope] <-> phosphatidate (1-16:1, 2-18:1) [endoplasmic reticulum membrane] | several | - | - | -
phosphatidate (1-18:0, 2-18:1) transport, cell envelope-ER membrane | phosphatidate (1-18:0, 2-18:1) [cell envelope] <-> phosphatidate (1-18:0, 2-18:1) [endoplasmic reticulum membrane] | several | - | - | -
phosphatidate (1-18:1, 2-18:1) transport, cell envelope-ER membrane | phosphatidate (1-18:1, 2-18:1) [cell envelope] <-> phosphatidate (1-18:1, 2-18:1) [endoplasmic reticulum membrane] | several | - | - | -
1-phosphatidyl-1D-myo-inositol 4-phosphate (1-16:0, 2-16:1) transport, cell envelope-ER membrane | 1-phosphatidyl-1D-myo-inositol 4-phosphate (1-16:0, 2-16:1) [cell envelope] <-> 1-phosphatidyl-1D-myo-inositol 4-phosphate (1-16:0, 2-16:1) [endoplasmic reticulum membrane] | several | - | - | -
1-phosphatidyl-1D-myo-inositol 4-phosphate (1-16:1, 2-16:1) transport, cell envelope-ER membrane | 1-phosphatidyl-1D-myo-inositol 4-phosphate (1-16:1, 2-16:1) [cell envelope] <-> 1-phosphatidyl-1D-myo-inositol 4-phosphate (1-16:1, 2-16:1) [endoplasmic reticulum membrane] | several | - | - | -
1-phosphatidyl-1D-myo-inositol 4-phosphate (1-18:0, 2-16:1) transport, cell envelope-ER membrane | 1-phosphatidyl-1D-myo-inositol 4-phosphate (1-18:0, 2-16:1) [cell envelope] <-> 1-phosphatidyl-1D-myo-inositol 4-phosphate (1-18:0, 2-16:1) [endoplasmic reticulum membrane] | several | - | - | -
1-phosphatidyl-1D-myo-inositol 4-phosphate (1-18:1, 2-16:1) transport, cell envelope-ER membrane | 1-phosphatidyl-1D-myo-inositol 4-phosphate (1-18:1, 2-16:1) [cell envelope] <-> 1-phosphatidyl-1D-myo-inositol 4-phosphate (1-18:1, 2-16:1) [endoplasmic reticulum membrane] | several | - | - | -
1-phosphatidyl-1D-myo-inositol 4-phosphate (1-16:0, 2-18:1) transport, cell envelope-ER membrane | 1-phosphatidyl-1D-myo-inositol 4-phosphate (1-16:0, 2-18:1) [cell envelope] <-> 1-phosphatidyl-1D-myo-inositol 4-phosphate (1-16:0, 2-18:1) [endoplasmic reticulum membrane] | several | - | - | -
1-phosphatidyl-1D-myo-inositol 4-phosphate (1-16:1, 2-18:1) transport, cell envelope-ER membrane | 1-phosphatidyl-1D-myo-inositol 4-phosphate (1-16:1, 2-18:1) [cell envelope] <-> 1-phosphatidyl-1D-myo-inositol 4-phosphate (1-16:1, 2-18:1) [endoplasmic reticulum membrane] | several | - | - | -
1-phosphatidyl-1D-myo-inositol 4-phosphate (1-18:0, 2-18:1) transport, cell envelope-ER membrane | 1-phosphatidyl-1D-myo-inositol 4-phosphate (1-18:0, 2-18:1) [cell envelope] <-> 1-phosphatidyl-1D-myo-inositol 4-phosphate (1-18:0, 2-18:1) [endoplasmic reticulum membrane] | several | - | - | -
1-phosphatidyl-1D-myo-inositol 4-phosphate (1-18:1, 2-18:1) transport, cell envelope-ER membrane | 1-phosphatidyl-1D-myo-inositol 4-phosphate (1-18:1, 2-18:1) [cell envelope] <-> 1-phosphatidyl-1D-myo-inositol 4-phosphate (1-18:1, 2-18:1) [endoplasmic reticulum membrane] | several | - | - | -
1-phosphatidyl-1D-myo-inositol 4,5-bisphosphate (1-16:0, 2-16:1) transport, cell envelope-ER membrane | 1-phosphatidyl-1D-myo-inositol 4,5-bisphosphate (1-16:0, 2-16:1) [cell envelope] <-> 1-phosphatidyl-1D-myo-inositol 4,5-bisphosphate (1-16:0, 2-16:1) [endoplasmic reticulum membrane] | several | - | - | -
1-phosphatidyl-1D-myo-inositol 4,5-bisphosphate (1-16:1, 2-16:1) transport, cell envelope-ER membrane | 1-phosphatidyl-1D-myo-inositol 4,5-bisphosphate (1-16:1, 2-16:1) [cell envelope] <-> 1-phosphatidyl-1D-myo-inositol 4,5-bisphosphate (1-16:1, 2-16:1) [endoplasmic reticulum membrane] | several | - | - | -
1-phosphatidyl-1D-myo-inositol 4,5-bisphosphate (1-18:0, 2-16:1) transport, cell envelope-ER membrane | 1-phosphatidyl-1D-myo-inositol 4,5-bisphosphate (1-18:0, 2-16:1) [cell envelope] <-> 1-phosphatidyl-1D-myo-inositol 4,5-bisphosphate (1-18:0, 2-16:1) [endoplasmic reticulum membrane] | several | - | - | -
1-phosphatidyl-1D-myo-inositol 4,5-bisphosphate (1-18:1, 2-16:1) transport, cell envelope-ER membrane | 1-phosphatidyl-1D-myo-inositol 4,5-bisphosphate (1-18:1, 2-16:1) [cell envelope] <-> 1-phosphatidyl-1D-myo-inositol 4,5-bisphosphate (1-18:1, 2-16:1) [endoplasmic reticulum membrane] | several | - | - | -
1-phosphatidyl-1D-myo-inositol 4,5-bisphosphate (1-16:0, 2-18:1) transport, cell envelope-ER membrane | 1-phosphatidyl-1D-myo-inositol 4,5-bisphosphate (1-16:0, 2-18:1) [cell envelope] <-> 1-phosphatidyl-1D-myo-inositol 4,5-bisphosphate (1-16:0, 2-18:1) [endoplasmic reticulum membrane] | several | - | - | -
1-phosphatidyl-1D-myo-inositol 4,5-bisphosphate (1-16:1, 2-18:1) transport, cell envelope-ER membrane | 1-phosphatidyl-1D-myo-inositol 4,5-bisphosphate (1-16:1, 2-18:1) [cell envelope] <-> 1-phosphatidyl-1D-myo-inositol 4,5-bisphosphate (1-16:1, 2-18:1) [endoplasmic reticulum membrane] | several | - | - | -
1-phosphatidyl-1D-myo-inositol 4,5-bisphosphate (1-18:0, 2-18:1) transport, cell envelope-ER membrane | 1-phosphatidyl-1D-myo-inositol 4,5-bisphosphate (1-18:0, 2-18:1) [cell envelope] <-> 1-phosphatidyl-1D-myo-inositol 4,5-bisphosphate (1-18:0, 2-18:1) [endoplasmic reticulum membrane] | several | - | - | -
1-phosphatidyl-1D-myo-inositol 4,5-bisphosphate (1-18:1, 2-18:1) transport, cell envelope-ER membrane | 1-phosphatidyl-1D-myo-inositol 4,5-bisphosphate (1-18:1, 2-18:1) [cell envelope] <-> 1-phosphatidyl-1D-myo-inositol 4,5-bisphosphate (1-18:1, 2-18:1) [endoplasmic reticulum membrane] | several | - | - | -
zymosteryl palmitoleate transport, ER membrane-cell envelope | zymosteryl palmitoleate [endoplasmic reticulum membrane] <-> zymosteryl palmitoleate [cell envelope] | several | - | - | -
zymosteryl oleate transport, ER membrane-cell envelope | zymosteryl oleate [endoplasmic reticulum membrane] <-> zymosteryl oleate [cell envelope] | several | - | - | -